Pathway: Phenylalanine, tyrosine and tryptophan biosynthesis - Pseudomonas putida ND6
KEGG pathway ppi00400
Organism: Pseudomonas putida ND6 (Prokaryotes > Bacteria > other Gammaproteobacteria > Pseudomonas)
The steps and any description are KEGG's general ones. This genome's genes are matched to them by orthology.
Class: Metabolism > Amino acid metabolism

[Shikimate pathway, phosphoenolpyruvate + erythrose-4P => chorismate (module M00022, complete in this genome)]
Step 1: Phosphoenolpyruvate + D-Erythrose 4-phosphate => 2-Dehydro-3-deoxy-D-arabino-heptonate 7-phosphate. Phosphoenolpyruvate + D-Erythrose 4-phosphate + H2O <=> 2-Dehydro-3-deoxy-D-arabino-heptonate 7-phosphate + Orthophosphate (R01826, EC 2.5.1.54). Catalysed by 3-deoxy-7-phosphoheptulonate synthase: YSA_01181, YSA_02025, YSA_10425.
Step 2: 2-Dehydro-3-deoxy-D-arabino-heptonate 7-phosphate => 3-Dehydroquinate. 2-Dehydro-3-deoxy-D-arabino-heptonate 7-phosphate <=> 3-Dehydroquinate + Orthophosphate (R03083, EC 4.2.3.4). Catalysed by 3-dehydroquinate synthase: YSA_04291.
Step 3: 3-Dehydroquinate <=> 3-Dehydroshikimate. 3-Dehydroquinate <=> 3-Dehydroshikimate + H2O (R03084, EC 4.2.1.10). Catalysed by 3-dehydroquinate dehydratase II: YSA_01026, YSA_06147, YSA_10236.
Step 4: 3-Dehydroshikimate <=> Shikimate. Shikimate + NADP+ <=> 3-Dehydroshikimate + NADPH + H+ (R02413, EC 1.1.1.25). Catalysed by shikimate dehydrogenase: YSA_05113, YSA_09349, YSA_10234.
Step 5: Shikimate => Shikimate 3-phosphate. ATP + Shikimate <=> ADP + Shikimate 3-phosphate (R02412, EC 2.7.1.71). Catalysed by shikimate kinase: YSA_04292.
Step 6: Shikimate 3-phosphate <=> 5-O-(1-Carboxyvinyl)-3-phosphoshikimate. Phosphoenolpyruvate + Shikimate 3-phosphate <=> Orthophosphate + 5-O-(1-Carboxyvinyl)-3-phosphoshikimate (R03460, EC 2.5.1.19). Catalysed by cyclohexadieny/prephenate dehydrogenase / 3-phosphoshikimate 1-carboxyvinyltransferase: YSA_02236.
Step 7: 5-O-(1-Carboxyvinyl)-3-phosphoshikimate => Chorismate. 5-O-(1-Carboxyvinyl)-3-phosphoshikimate <=> Chorismate + Orthophosphate (R01714, EC 4.2.3.5). Catalysed by chorismate synthase: YSA_02092.

[Tryptophan biosynthesis, chorismate => tryptophan (module M00023, complete in this genome)]
Step 1: Chorismate => Anthranilate. Chorismate + Ammonia <=> Anthranilate + Pyruvate + H2O (R00985, EC 4.1.3.27). Catalysed by anthranilate synthase component I: YSA_05844; anthranilate synthase component II: YSA_05850. Alternatively: Chorismate + L-Glutamine <=> Anthranilate + Pyruvate + L-Glutamate (R00986, EC 4.1.3.27). Catalysed by anthranilate synthase component I: YSA_05844; anthranilate synthase component II: YSA_05850.
Step 2: Anthranilate <=> N-(5-Phospho-D-ribosyl)anthranilate. N-(5-Phospho-D-ribosyl)anthranilate + Diphosphate <=> Anthranilate + 5-Phospho-alpha-D-ribose 1-diphosphate (R01073, EC 2.4.2.18). Catalysed by anthranilate phosphoribosyltransferase: YSA_05851.
Step 3: N-(5-Phospho-D-ribosyl)anthranilate <=> 1-(2-Carboxyphenylamino)-1-deoxy-D-ribulose 5-phosphate (R03509, EC 5.3.1.24). Catalysed by phosphoribosylanthranilate isomerase: YSA_01835.
Step 4: 1-(2-Carboxyphenylamino)-1-deoxy-D-ribulose 5-phosphate <=> Indoleglycerol phosphate. 1-(2-Carboxyphenylamino)-1-deoxy-D-ribulose 5-phosphate <=> Indoleglycerol phosphate + CO2 + H2O (R03508, EC 4.1.1.48). Catalysed by indole-3-glycerol phosphate synthase: YSA_05854.
Step 5: Indoleglycerol phosphate <=> L-Tryptophan. L-Serine + Indoleglycerol phosphate <=> L-Tryptophan + D-Glyceraldehyde 3-phosphate + H2O (R02722, EC 4.2.1.20). Catalysed by tryptophan synthase alpha chain: YSA_05126; tryptophan synthase beta chain: YSA_05129.

[Phenylalanine biosynthesis, chorismate => phenylpyruvate => phenylalanine (module M00024, complete in this genome)]
Step 1: Chorismate <=> Prephenate (R01715, EC 5.4.99.5). Catalysed by chorismate mutase: YSA_04196; chorismate mutase / prephenate dehydratase: YSA_02238.
Step 2: Prephenate => Phenylpyruvate. Prephenate <=> Phenylpyruvate + H2O + CO2 (R01373, EC 4.2.1.51). Catalysed by chorismate mutase / prephenate dehydratase: YSA_02238.
Step 3: Phenylpyruvate <=> L-Phenylalanine. L-Phenylalanine + 2-Oxoglutarate <=> Phenylpyruvate + L-Glutamate (R00694, EC 2.6.1.57, 2.6.1.9). Catalysed by histidinol-phosphate aminotransferase: YSA_07019; aromatic-amino-acid transaminase: YSA_00207, YSA_01878.

[Tyrosine biosynthesis, chorismate => arogenate => tyrosine (module M00040, complete in this genome)]
Step 1: Chorismate <=> Prephenate. Reaction R01715 (YSA_04196, YSA_02238), as in step 1 of module M00024.
Step 2: Prephenate => L-Arogenate. Oxaloacetate + L-Arogenate <=> L-Aspartate + Prephenate (R01731, EC 2.6.1.57). Catalysed by aromatic-amino-acid transaminase: YSA_00207, YSA_01878.
Step 3: L-Arogenate => L-Tyrosine. L-Arogenate + NAD+ <=> L-Tyrosine + CO2 + NADH + H+ (R00732, EC 1.3.1.43). Catalysed by cyclohexadieny/prephenate dehydrogenase / 3-phosphoshikimate 1-carboxyvinyltransferase: YSA_02236.

[Tyrosine biosynthesis, chorismate => HPP => tyrosine (module M00025, partly present)]
Step 1: Chorismate <=> Prephenate. Reaction R01715 (YSA_04196, YSA_02238), as in step 1 of module M00024.
Step 2: Prephenate <=> 3-(4-Hydroxyphenyl)pyruvate. Prephenate + NAD+ <=> 3-(4-Hydroxyphenyl)pyruvate + CO2 + NADH + H+ (R01728, EC 1.3.1.12). Catalysed by cyclohexadieny/prephenate dehydrogenase / 3-phosphoshikimate 1-carboxyvinyltransferase: YSA_02236.
Step 3: 3-(4-Hydroxyphenyl)pyruvate <=> L-Tyrosine. L-Tyrosine + 2-Oxoglutarate <=> 3-(4-Hydroxyphenyl)pyruvate + L-Glutamate (R00734, EC 2.6.1.57, 2.6.1.9). Catalysed by histidinol-phosphate aminotransferase: YSA_07019; aromatic-amino-acid transaminase: YSA_00207, YSA_01878.

[Further reactions]
  L-Arogenate => L-Phenylalanine. L-Arogenate <=> L-Phenylalanine + H2O + CO2 (R00691, EC 4.2.1.51). Catalysed by chorismate mutase / prephenate dehydratase: YSA_02238.
  3-Dehydroshikimate => 3,4-Dihydroxybenzoate. 3-Dehydroshikimate <=> 3,4-Dihydroxybenzoate + H2O (R01627, EC 4.2.1.118). Catalysed by 3-dehydroshikimate dehydratase: YSA_00456.
  Shikimate <=> 3-Dehydroshikimate. Shikimate + PQQ <=> 3-Dehydroshikimate + PQQH2 (R02415, EC 1.1.5.8). Catalysed by quinate dehydrogenase (quinone): YSA_00152.
  Shikimate <=> 3-Dehydroshikimate. Shikimate + NAD+ <=> 3-Dehydroshikimate + NADH + H+ (R06847, EC 1.1.1.24). Catalysed by quinate/shikimate dehydrogenase (NAD+): YSA_01027.
  Indoleglycerol phosphate <=> Indole. Indoleglycerol phosphate <=> Indole + D-Glyceraldehyde 3-phosphate (R02340, EC 4.2.1.20). Catalysed by tryptophan synthase alpha chain: YSA_05126; tryptophan synthase beta chain: YSA_05129.
  Indole => L-Tryptophan. L-Serine + Indole <=> L-Tryptophan + H2O (R00674, EC 4.2.1.20). Catalysed by tryptophan synthase alpha chain: YSA_05126; tryptophan synthase beta chain: YSA_05129.
  L-Phenylalanine => L-Tyrosine. Tetrahydrobiopterin + L-Phenylalanine + Oxygen <=> Dihydrobiopterin + L-Tyrosine + H2O (R01795, EC 1.14.16.1). Catalysed by phenylalanine-4-hydroxylase: YSA_07921.
  Quinate <=> 3-Dehydroquinate. Quinate + NAD+ <=> 3-Dehydroquinate + NADH + H+ (R01872, EC 1.1.1.24). Catalysed by quinate/shikimate dehydrogenase (NAD+): YSA_01027.
  Quinate <=> 3-Dehydroquinate. Quinate + PQQ <=> PQQH2 + 3-Dehydroquinate (R01873, EC 1.1.5.8). Catalysed by quinate dehydrogenase (quinone): YSA_00152.

[Modules complete in this genome]
  Shikimate pathway, phosphoenolpyruvate + erythrose-4P => chorismate (M00022)
  Tryptophan biosynthesis, chorismate => tryptophan (M00023)
  Phenylalanine biosynthesis, chorismate => phenylpyruvate => phenylalanine (M00024)
  Tyrosine biosynthesis, chorismate => arogenate => tyrosine (M00040)
